One subsystem of Lactobacillus curvatus strain KG6 (Tjmoutinho/Lactobacillus), a genome-scale metabolic model of Latilactobacillus curvatus: 4 reactions and 3 genes.
The model file names no subsystems; reactions are grouped by the subsystem or pathway that their identifiers have in BiGG, VMH, KEGG or MetaCyc, so a group may be only a fragment of its pathway.

- H2O + Cys-Gly ⇌ Glycine + L-Cysteine in the cytosol. L-cysteinylglycine dipeptidase (EC 3.4.11.1, 3.4.11.2, 3.4.11.23), encoded by 28038__SBML_DOT0SBML_DOT__peg_._551.
- ATP + Glycine + gamma-Glutamylcysteine → ADP + Phosphate + GSH + H+ in the cytosol. gamma-L-Glutamyl-L-cysteine:glycine ligase (ADP-forming) (EC 6.3.2.3), encoded by 28038__SBML_DOT0SBML_DOT__peg_._1103.
- 2 GSH + H2S2O3 ⇌ H+ + Sulfite + Oxidized glutathione + H2S in the cytosol. Thiosulfate:thiol sulfurtransferase (EC 2.8.1.3), encoded by 28038__SBML_DOT0SBML_DOT__peg_._813.
- ATP + L-Glutamate + L-Cysteine → ADP + Phosphate + H+ + gamma-Glutamylcysteine in the cytosol. L-Glutamate:L-cysteine gamma-ligase (ADP-forming) (EC 6.3.2.2), encoded by 28038__SBML_DOT0SBML_DOT__peg_._1103.

Subsystem: Glutathione metabolism